Lactobacillus ingluviei str. Autruche 4 (Tjmoutinho/Lactobacillus): Valine, leucine and isoleucine biosynthesis
Organism: Limosilactobacillus ingluviei str. Autruche 4
6 reactions and 4 genes.
The model file names no subsystems; reactions are grouped by the subsystem or pathway that their identifiers have in BiGG, VMH, KEGG or MetaCyc, so a group may be only a fragment of its pathway.

reaction | equation | compartment | EC | gene rule | PMID
acetyl-CoA:3-methyl-2-oxobutanoate C-acetyltransferase (thioester-hydrolysing, carboxymethyl-forming) | H2O + Acetyl-CoA + 3-Methyl-2-oxobutanoate => CoA + H+ + 2-Isopropylmalate | cytosol | 2.3.3.13, 4.1.3.12 | 1203076_._3_._peg_._1859 | -
2-Isopropylmalate hydro-lyase | 2-Isopropylmalate <=> H2O + 2-Isopropylmaleate | cytosol | 4.2.1.33 | 1203076_._3_._peg_._1862 or 1203076_._3_._peg_._1861 or (1203076_._3_._peg_._1861 and 1203076_._3_._peg_._1862) | -
3-Isopropylmalate hydro-lyase | 3-Isopropylmalate <=> H2O + 2-Isopropylmaleate | cytosol | 4.2.1.33 | 1203076_._3_._peg_._1862 or 1203076_._3_._peg_._1861 or (1203076_._3_._peg_._1861 and 1203076_._3_._peg_._1862) | -
3-Isopropylmalate:NAD+ oxidoreductase | NAD + 3-Isopropylmalate <=> NADH + H+ + 2-isopropyl-3-oxosuccinate | cytosol | 1.1.1.85 | 1203076_._3_._peg_._1860 or 1203076_._3_._peg_._1860 | -
2-Oxo-4-methyl-3-carboxypentanoate decarboxylation | H+ + 2-isopropyl-3-oxosuccinate => CO2 + 4MOP | cytosol | - | 1203076_._3_._peg_._1860 | -
(2R,3S)-3-methylmalate:NAD+ oxidoreductase | NADH + CO2 + 2-Oxobutyrate <=> NAD + D-erythro-3-Methylmalate | cytosol | 1.1.1.85 | 1203076_._3_._peg_._1860 | -